vl2_transposed_filled_constrained (YahyaFarooqi/AntiGEM): Cell wall
Organism: Bacillus subtilis subsp. subtilis str. 168
9 reactions and 13 genes.
The model file names no subsystems; reactions are grouped by the subsystem or pathway that their identifiers have in BiGG, VMH, KEGG or MetaCyc, so a group may be only a fragment of its pathway.

1. Lipoteichoic acid synthesis  n24   linked  glucose substituted (LIPO1S24_BS)
   2400 CDPglycerol + Diglucosyl 1 2 diacylglycerol + 2400 UDPglucose => 2400 CMP + 4800 H+ + Lipoteichoic acid n24 linked glucose substituted + 2400 UDP  (cytosol)
   MetaNetX MNXR143188

2. Lipoteichoic acid synthesis  n24   linked  N acetylglucosamine substituted (LIPO2S24_BS)
   2400 CDPglycerol + Diglucosyl 1 2 diacylglycerol + 2400 UDP-N-acetyl-D-glucosamine => 2400 CMP + 4800 H+ + Lipoteichoic acid n24 linked N acetyl D glucosamine + 2400 UDP  (cytosol)
   MetaNetX MNXR101086

3. Lipoteichoic acid synthesis  n24   linked  unsubstituted (LIPO4S24_BS)
   2400 CDPglycerol + Diglucosyl 1 2 diacylglycerol => 2400 CMP + 2400 H+ + Lipoteichoic acid n24 linked unsubstituted  (cytosol)
   MetaNetX MNXR101088

4. Lipoteichoic acid synthesis  n24   unliked  D alanine substituted (LIPO3S24_BS)
   2400 D-Alanine + 2400 ATP + 2400 CDPglycerol + Diglucosyl 1 2 diacylglycerol + 2400 H2O => 2400 AMP + 2400 CMP + 4800 H+ + Lipoteichoic acid n24 linked D alanine substituted + 2400 Diphosphate  (cytosol)
   Genes: dltA [BSU38500] and dltB [BSU38510] and dltC [BSU38520] and dltD [BSU38530]
   MetaNetX MNXR101087

5. Peptidoglycan subunit synthesis (PPTGS_BS)
   Undecaprenyl-diphospho-N-acetylmuramoyl-(N-acetylglucosamine)-L-ala-D-glu-meso-2,6-diaminopimeloyl-D-ala-D-ala => H+ + Peptidoglycan subunit of Bacillus subtilis + Undecaprenyl diphosphate  (cytosol)
   MetaNetX MNXR143307

6. Glycerol teichoic acid  n45   unlinked  unsubstituted (TECA1S45)
   45 CDPglycerol + UDP-N-acetyl-D-glucosamine + UDP-N-acetyl-D-mannosamine => 45 CMP + Glycerol teichoic acid n45 unlinked unsubstituted + 46 H+ + UDP + UMP  (cytosol)
   Genes: tagA [BSU35750] and tagB [BSU35760] and tagF [BSU35720] and tagG [BSU35710] and tagH [BSU35700] and tagO [BSU35530]
   MetaNetX MNXR143403

7. Minor teichoic acid synthesis  n30 (TECA4S_BS)
   30 H2O + 30 UDP N acetyl D galactosamine + 30 UDPglucose => 60 H+ + Minor teichoic acid acetylgalactosamine glucose phosphate n30 + 30 UDP + 30 UMP  (cytosol)
   Genes: ggaA [BSU35690] and ggaB [BSU35680]
   MetaNetX MNXR143409

8. Glycerol teichoic acid  n45   unlinked  D ala substituted (TECA2S45)
   45 D-Alanine + 45 ATP + 45 CDPglycerol + 45 H2O + UDP-N-acetyl-D-glucosamine + UDP-N-acetyl-D-mannosamine => 45 AMP + 45 CMP + Glycerol teichoic acid n45 unlinked D ala substituted + 91 H+ + 45 Diphosphate + UDP + UMP  (cytosol)
   Genes: dltA [BSU38500] and dltB [BSU38510] and dltC [BSU38520] and dltD [BSU38530] and tagA [BSU35750] and tagB [BSU35760] and tagF [BSU35720] and tagG [BSU35710] and tagH [BSU35700] and tagO [BSU35530]
   MetaNetX MNXR143405

9. Glycerol teichoic acid  n45   unlinked  glucose substituted (TECA3S45)
   45 CDPglycerol + H2O + UDP-N-acetyl-D-glucosamine + UDP-N-acetyl-D-mannosamine + 45 UDPglucose => 45 CMP + Glycerol teichoic acid n45 unlinked glucose substituted + 91 H+ + 46 UDP + UMP  (cytosol)
   Genes: tagA [BSU35750] and tagB [BSU35760] and tagE [BSU35730] and tagF [BSU35720] and tagG [BSU35710] and tagH [BSU35700] and tagO [BSU35530]
   MetaNetX MNXR143407

Genes: dltA, dltB, dltC, dltD, tagA, tagB, tagF, tagG, tagH, tagO, ggaA, ggaB, tagE